# Riboflavin metabolism - Bacillus sp. KICET-1
KEGG pathway baki00740
Organism: Bacillus sp. KICET-1
Genes are placed on KEGG's reference pathway by orthology. The organism may not use every step.
Only part of this genome's gene assignments is listed here.
Class: Metabolism > Metabolism of cofactors and vitamins

Reactions:
6,7-Dimethyl-8-(D-ribityl)lumazine => Riboflavin. 2 6,7-Dimethyl-8-(D-ribityl)lumazine <=> Riboflavin + 5-Amino-6-(1-D-ribitylamino)uracil (R00066, EC 2.5.1.9). Catalysed by riboflavin synthase: ribE (OVA33_13485).
